Peptidoglycan biosynthesis in Parabacteroides sp. D25
Subsystem of 658661.0 (lanl/friendlyNets), a genome-scale metabolic model of Parabacteroides sp. D25. It holds 7 reactions and 6 genes.
The model file names no subsystems; reactions are grouped by the subsystem or pathway that their identifiers have in BiGG, VMH, KEGG or MetaCyc, so a group may be only a fragment of its pathway.

- Ala-Ala + UDP-N-acetylmuramoyl-L-alanyl-gamma-D-glutamyl-L-lysine + ATP -> ADP + Phosphate + H+ + UDPMurAc(oyl-L-Ala-D-gamma-Glu-L-Lys-D-Ala-D-Ala) in the cytosol. UDP-N-acetylmuramoyl-L-alanyl-D-glutamyl-L-lysine:alanyl-D-alanine (EC 6.3.2.10), encoded by EKN31813.1 or EKN31794.1.
- Undecaprenylphosphate + UDPMurAc(oyl-L-Ala-D-gamma-Glu-L-Lys-D-Ala-D-Ala) <-> MurAc(oyl-L-Ala-D-gamma-Glu-L-Lys-D-Ala-D-Ala)-diphospho- undecaprenol + UMP in the cytosol. UDPMurAc(oyl-L-Ala-D-gamma-Glu-L-Lys-D-Ala-D-Ala):undecaprenyl-phosphate phospho-N-acetylmuramoyl-pentapeptide-transferase (EC 2.7.8.13), encoded by EKN26244.1.
- UDP-N-acetylmuramoyl-L-alanyl-D-glutamyl-6-carboxy-L-lysyl-D-alanyl- D-alanine + Undecaprenylphosphate <-> UMP + Undecaprenyl-diphospho-N-acetylmuramoyl-L-alanyl-D-glutamyl-meso-2-6-diaminopimeloyl-D-alanyl-D-alanine in the cytosol. UDP-N-acetylmuramoyl-L-alanyl-gamma-D-glutamyl-meso-2,6-diaminopimeloyl-D-alanyl-D-alanine:undecaprenyl-phosphate phospho-N-acetylmuramoyl-pentapeptide-transferase (EC 2.7.8.13), encoded by EKN26244.1.
- UDP-N-acetylglucosamine + Undecaprenyl-diphospho-N-acetylmuramoyl-L-alanyl-D-glutamyl-meso-2-6-diaminopimeloyl-D-alanyl-D-alanine <-> Undecaprenyl-diphospho-N-acetylmuramoyl--N-acetylglucosamine-L-ala-D-glu-meso-2-6-diaminopimeloyl-D-ala-D-ala + UDP in the cytosol. UDP-N-acetyl-D-glucosamine:undecaprenyl-diphospho-N-acetylmuramoyl-L-alanyl-gamma-D-glutamyl-meso-2,6-diaminopimeloyl-D-alanyl-D-alanine 4-beta-N-acetylglucosaminlytransferase (EC 2.4.1.227), encoded by EKN26247.1.
- UDP-N-acetylglucosamine + MurAc(oyl-L-Ala-D-gamma-Glu-L-Lys-D-Ala-D-Ala)-diphospho- undecaprenol <-> UDP + Undecaprenyl-diphospho-N-acetylmuramoyl-(N-acetylglucosamine)-L-alanyl-gamma-D-glutamyl-L-lysyl-D-alanyl-D-alanine in the cytosol. UDP-N-acetyl-D-glucosamine:N-acetyl-alpha-D-muramyl(oyl-L-Ala-gamma-D-Glu-L-Lys-D-Ala-D-Ala)-diphosphoundecaprenol 4-beta-N-acetylglucosaminlytransferase (EC 2.4.1.227), encoded by EKN26247.1.
- Undecaprenyl-diphospho-N-acetylmuramoyl-(N-acetylglucosamine)-L-alanyl-gamma-D-glutamyl-L-lysyl-D-alanyl-D-alanine + ATP + NH3 -> Undecaprenyl-diphospho-N-acetylmuramoyl-(N-acetylglucosamine)-L-alanyl-D-isoglutaminyl-L-lysyl-D-alanyl-D-alanine + ADP + Phosphate + H+ in the cytosol. Undecaprenyl-diphospho-N-acetylmuramoyl-(N-acetylglucosamine)-L-alanyl-gamma-D-glutamyl-L-lysyl-D-alanyl-D-alanine:ammonia ligase (ADP-forming) (EC 6.3.5.-), encoded by EKN28468.1.
- H2O + Bactoprenyl diphosphate -> Phosphate + 2 H+ + Undecaprenylphosphate in the cytosol. Undecaprenyl-diphosphate phosphohydrolase (EC 3.6.1.27), encoded by EKN30670.1.